# Metabolic pathways - Crinalium epipsammum (part 6 of 6)
KEGG pathway cep01100
Organism: Crinalium epipsammum (Prokaryotes > Bacteria > Cyanobacteriota > Crinalium)
Genes are placed on KEGG's reference pathway by orthology. The organism may not use every step.

[Further reactions]
  Reduced FMN <=> Prenylated FMNH2. Dimethylallyl phosphate + Reduced FMN <=> Prenylated FMNH2 + Orthophosphate (R11225, EC 2.5.1.129). Catalysed by flavin prenyltransferase: Cri9333_2834.
  S-(Hydroxymethyl)glutathione <=> S-Formylglutathione. S-(Hydroxymethyl)glutathione + NAD+ <=> S-Formylglutathione + NADH + H+ (R06983, EC 1.1.1.284). Catalysed by S-(hydroxymethyl)glutathione dehydrogenase / alcohol dehydrogenase: Cri9333_1593.
  S-Formylglutathione <=> Formate. S-Formylglutathione + H2O <=> Formate + Glutathione (R00527, EC 3.1.2.12). Catalysed by S-formylglutathione hydrolase: Cri9333_2163.
  D-Galacturonate <=> D-Galactaro-1,5-lactone. D-Galacturonate + NAD+ <=> D-Galactaro-1,5-lactone + NADH + H+ (R10841, EC 1.1.1.203). Catalysed by uronate dehydrogenase: Cri9333_4871.
  Molybdoenzyme molybdenum cofactor <=> Guanylyl molybdenum cofactor. Molybdoenzyme molybdenum cofactor + GTP <=> Guanylyl molybdenum cofactor + Diphosphate (R11581, EC 2.7.7.77). Catalysed by molybdenum cofactor guanylyltransferase: Cri9333_4042.
  Molybdoenzyme molybdenum cofactor <=> Cytidylyl molybdenum cofactor. Molybdoenzyme molybdenum cofactor + CTP <=> Cytidylyl molybdenum cofactor + Diphosphate (R11582, EC 2.7.7.76). Catalysed by molybdenum cofactor cytidylyltransferase: Cri9333_1478.
  5-Oxoproline <=> L-Glutamate. ATP + 5-Oxoproline + 2 H2O <=> ADP + Orthophosphate + L-Glutamate (R00251, EC 3.5.2.9). Catalysed by 5-oxoprolinase (ATP-hydrolysing): Cri9333_4615.
  Propanoate <=> Propanoyl-CoA. ATP + Propanoate + CoA <=> AMP + Diphosphate + Propanoyl-CoA (R00925, EC 6.2.1.1). Catalysed by acetyl-CoA synthetase: Cri9333_0095, Cri9333_1317.
  D-Tagatose 6-phosphate <=> D-Tagatose 1,6-bisphosphate. D-Tagatose 6-phosphate + ATP <=> D-Tagatose 1,6-bisphosphate + ADP (R03236, EC 2.7.1.11). Catalysed by ATP-dependent phosphofructokinase / diphosphate-dependent phosphofructokinase: Cri9333_3615.
  myo-Inositol 4-phosphate <=> myo-Inositol. myo-Inositol 4-phosphate + H2O <=> myo-Inositol + Orthophosphate (R01186, EC 3.1.3.25). Catalysed by myo-inositol-1(or 4)-monophosphatase: Cri9333_2351, Cri9333_4032.
  4-Aminobutyraldehyde <=> 4-Aminobutanoate. 4-Aminobutyraldehyde + NADP+ + H2O <=> 4-Aminobutanoate + NADPH + H+ (R01986, EC 1.2.1.3). Catalysed by aldehyde dehydrogenase (NAD+): Cri9333_2452.
  4-Aminobutyraldehyde <=> 4-Aminobutanoate. 4-Aminobutyraldehyde + NAD+ + H2O <=> 4-Aminobutanoate + NADH + H+ (R02549, EC 1.2.1.3). Catalysed by aldehyde dehydrogenase (NAD+): Cri9333_2452.
  3,4-Dihydroxymandelaldehyde <=> 3,4-Dihydroxyphenylethyleneglycol. 3,4-Dihydroxyphenylethyleneglycol + NAD+ <=> 3,4-Dihydroxymandelaldehyde + NADH + H+ (R04880, EC 1.1.1.1). Catalysed by S-(hydroxymethyl)glutathione dehydrogenase / alcohol dehydrogenase: Cri9333_1593.
  Creatinine <=> Creatine. Creatinine + H2O <=> Creatine (R01884, EC 3.5.2.10). Catalysed by creatinine amidohydrolase: Cri9333_3977.
  N-Methylhydantoin <=> N-Carbamoylsarcosine. ATP + N-Methylhydantoin + 2 H2O <=> ADP + Orthophosphate + N-Carbamoylsarcosine (R03187, EC 3.5.2.14). Catalysed by N-methylhydantoinase B: Cri9333_4616.
  L-Glutamate 5-semialdehyde <=> L-Glutamate. L-Glutamate 5-semialdehyde + NAD+ + H2O <=> L-Glutamate + NADH + H+ (R00245, EC 1.2.1.88). Catalysed by RHH-type transcriptional regulator, proline utilization regulon repressor / proline dehydrogenase / delta 1-pyrroline-5-carboxylate dehydrogenase: Cri9333_2906.
  3'-Phosphoadenylyl sulfate <=> Adenylyl sulfate. 3'-Phosphoadenylyl sulfate + H2O <=> Adenylyl sulfate + Orthophosphate (R00508, EC 3.1.3.7). Catalysed by 3'(2'), 5'-bisphosphate nucleotidase: Cri9333_0067.
  UDP-L-arabinose <=> UDP-L-arabinofuranose (R09009, EC 5.4.99.9). Catalysed by UDP-galactopyranose mutase: Cri9333_3538.
  sn-Glycerol 3-phosphate <=> Glycerone phosphate. sn-Glycerol 3-phosphate + NAD+ <=> Glycerone phosphate + NADH + H+ (R00842, EC 1.1.1.94). Catalysed by glycerol-3-phosphate dehydrogenase (NAD(P)+): Cri9333_2745.
  sn-Glycerol 3-phosphate <=> Glycerone phosphate. sn-Glycerol 3-phosphate + NADP+ <=> Glycerone phosphate + NADPH + H+ (R00844, EC 1.1.1.94). Catalysed by glycerol-3-phosphate dehydrogenase (NAD(P)+): Cri9333_2745.
  sn-Glycerol 3-phosphate <=> Glycerol. ATP + Glycerol <=> ADP + sn-Glycerol 3-phosphate (R00847, EC 2.7.1.30). Catalysed by glycerol kinase: Cri9333_0757.
  sn-Glycerol 3-phosphate <=> 1-Acyl-sn-glycerol 3-phosphate. Acyl phosphate + sn-Glycerol 3-phosphate <=> 1-Acyl-sn-glycerol 3-phosphate + Orthophosphate (R12241, EC 2.3.1.275). Catalysed by acyl phosphate:glycerol-3-phosphate acyltransferase: Cri9333_3764.
  1,2-Diacyl-sn-glycerol <=> Phosphatidate. ATP + 1,2-Diacyl-sn-glycerol <=> ADP + Phosphatidate (R02240, EC 2.7.1.107). Catalysed by diacylglycerol kinase (ATP): Cri9333_3435.
  1,2-Diacyl-sn-glycerol <=> 3-D-Glucosyl-1,2-diacylglycerol. UDP-glucose + 1,2-Diacyl-sn-glycerol <=> UDP + 3-D-Glucosyl-1,2-diacylglycerol (R02689, EC 2.4.1.336). Catalysed by 1,2-diacylglycerol 3-beta-glucosyltransferase: Cri9333_1372, Cri9333_4454.
  3-D-Glucosyl-1,2-diacylglycerol <=> 1,2-Diacyl-3-beta-D-galactosyl-sn-glycerol (R11080, EC 5.1.3.34). Catalysed by monoglucosyldiacylglycerol epimerase: Cri9333_4453.
  N-Acetyl-D-glucosamine 6-phosphate <=> D-Glucosamine 6-phosphate. N-Acetyl-D-glucosamine 6-phosphate + H2O <=> D-Glucosamine 6-phosphate + Acetate (R02059, EC 3.5.1.25). Catalysed by N-acetylglucosamine-6-phosphate deacetylase: Cri9333_4603.
  N-Acetyl-D-glucosamine 6-phosphate <=> N-Acetyl-D-mannosamine 6-phosphate (R02087, EC 5.1.3.9). Catalysed by N-acylglucosamine-6-phosphate 2-epimerase: Cri9333_3655.
  N-Acetyl-D-glucosamine 6-phosphate <=> N-Acetylmuramic acid 6-phosphate. (R)-Lactate + N-Acetyl-D-glucosamine 6-phosphate <=> N-Acetylmuramic acid 6-phosphate + H2O (R08555, EC 4.2.1.126). Catalysed by N-acetylmuramic acid 6-phosphate etherase: Cri9333_4460.
  CDP-diacylglycerol <=> Phosphatidylglycerophosphate. CDP-diacylglycerol + sn-Glycerol 3-phosphate <=> CMP + Phosphatidylglycerophosphate (R01801, EC 2.7.8.5). Catalysed by CDP-diacylglycerol---glycerol-3-phosphate 3-phosphatidyltransferase: Cri9333_0453, Cri9333_0696, Cri9333_0920.
  D-Glucose 6-phosphate <=> D-Glucose. ATP + D-Glucose <=> ADP + D-Glucose 6-phosphate (R00299, EC 2.7.1.2). Catalysed by glucokinase: Cri9333_3715; glucokinase: Cri9333_3389.
  D-Glucose 6-phosphate <=> D-Fructose 6-phosphate (R00771, EC 5.3.1.9). Catalysed by glucose-6-phosphate isomerase: Cri9333_2119.
  Glutathione <=> Cys-Gly. Glutathione + H2O <=> Cys-Gly + L-Glutamate (R00494, EC 3.4.19.13). Catalysed by gamma-glutamyltranspeptidase / glutathione hydrolase: Cri9333_0140, Cri9333_0240, Cri9333_0980.
  Cys-Gly <=> Glycine + L-Cysteine. Cys-Gly + H2O <=> L-Cysteine + Glycine (R00899, EC 3.4.11.1, 3.4.11.2). Catalysed by leucyl aminopeptidase: Cri9333_4109; aminopeptidase N: Cri9333_1434.
  Glutathione <=> (5-L-Glutamyl)-L-amino acid. Glutathione + L-Amino acid <=> Cys-Gly + (5-L-Glutamyl)-L-amino acid (R01262, EC 2.3.2.2). Catalysed by gamma-glutamyltranspeptidase / glutathione hydrolase: Cri9333_0140, Cri9333_0240, Cri9333_0980.
  Glutathione <=> R-S-Glutathione. RX + Glutathione <=> Halide + R-S-Glutathione (R03522, EC 2.5.1.18). Catalysed by glutathione S-transferase: Cri9333_1664, Cri9333_2040, Cri9333_2167, Cri9333_2503, Cri9333_2650, Cri9333_3141, Cri9333_3894.
  R-S-Glutathione <=> R-S-Cysteinylglycine. R-S-Glutathione + H2O <=> R-S-Cysteinylglycine + L-Glutamate (R03916, EC 2.3.2.2). Catalysed by gamma-glutamyltranspeptidase / glutathione hydrolase: Cri9333_0140, Cri9333_0240, Cri9333_0980.
  R-S-Cysteinylglycine <=> S-Substituted L-cysteine. R-S-Cysteinylglycine + H2O <=> S-Substituted L-cysteine + Glycine (R04951, EC 3.4.11.1, 3.4.11.2). Catalysed by leucyl aminopeptidase: Cri9333_4109; aminopeptidase N: Cri9333_1434.
  Glutathione disulfide <=> Glutathione. 2 Glutathione + NADP+ <=> Glutathione disulfide + NADPH + H+ (R00115, EC 1.8.1.7). Catalysed by glutathione reductase (NADPH): Cri9333_4574.
  Glutathione disulfide <=> Glutathione. 2 Glutathione + ROOH <=> Glutathione disulfide + H2O + ROH (R12578, EC 1.11.1.27). Catalysed by glutathione-dependent peroxiredoxin: Cri9333_2177.
  4-Hydroxy-2-oxoglutarate <=> Glyoxylate. 4-Hydroxy-2-oxoglutarate <=> Pyruvate + Glyoxylate (R00470, EC 4.1.3.42). Catalysed by 2-dehydro-3-deoxyphosphogluconate aldolase / (4S)-4-hydroxy-2-oxoglutarate aldolase: Cri9333_1452.
  L-Asparagine <=> L-Aspartate. L-Asparagine + H2O <=> L-Aspartate + Ammonia (R00485, EC 3.5.1.1). Catalysed by L-asparaginase: Cri9333_3357; L-asparaginase / beta-aspartyl-peptidase: Cri9333_1268.
  L-Asparagine <=> L-Aspartate. ATP + L-Aspartate + L-Glutamine + H2O <=> AMP + Diphosphate + L-Asparagine + L-Glutamate (R00578, EC 6.3.5.4). Catalysed by asparagine synthase (glutamine-hydrolysing): Cri9333_3496, Cri9333_4298.
  ITP <=> IMP. ITP + H2O <=> IMP + Diphosphate (R00720, EC 3.6.1.66). Catalysed by XTP/dITP diphosphohydrolase: Cri9333_2023.
  ITP <=> IDP. ATP + IDP <=> ADP + ITP (R00722, EC 2.7.4.6). Catalysed by nucleoside-diphosphate kinase: Cri9333_2045.
  Ethanol <=> Acetaldehyde. Ethanol + NADP+ <=> Acetaldehyde + NADPH + H+ (R00746, EC 1.1.1.2). Catalysed by alcohol dehydrogenase (NADP+): Cri9333_1431.
  Ethanol <=> Acetaldehyde. Ethanol + NAD+ <=> Acetaldehyde + NADH + H+ (R00754, EC 1.1.1.1). Catalysed by S-(hydroxymethyl)glutathione dehydrogenase / alcohol dehydrogenase: Cri9333_1593.
  D-Sorbitol <=> D-Fructose. D-Sorbitol + NAD+ <=> D-Fructose + NADH + H+ (R00875, EC 1.1.1.14). Catalysed by L-iditol 2-dehydrogenase: Cri9333_3119, Cri9333_3122.
  Dolichyl phosphate D-mannose <=> GDP-mannose + Dolichyl phosphate. GDP-mannose + Dolichyl phosphate <=> GDP + Dolichyl phosphate D-mannose (R01009, EC 2.4.1.83). Catalysed by dolichol-phosphate mannosyltransferase: Cri9333_1368.
  ADP-ribose <=> D-Ribose 5-phosphate. ADP-ribose + H2O <=> AMP + D-Ribose 5-phosphate (R01054, EC 3.6.1.13, 3.6.1.-). Catalysed by ADP-ribose diphosphatase: Cri9333_3031.
  Acyl-[acyl-carrier protein] <=> trans-2,3-Dehydroacyl-[acyl-carrier protein]. Acyl-[acyl-carrier protein] + NADP+ <=> trans-2,3-Dehydroacyl-[acyl-carrier protein] + NADPH + H+ (R01404, EC 1.3.1.10). Catalysed by enoyl-[acyl-carrier protein] reductase I: Cri9333_1408.
  Cob(I)alamin <=> Cobamide coenzyme. ATP + Cob(I)alamin <=> Triphosphate + Cobamide coenzyme (R01492, EC 2.5.1.17). Catalysed by cob(I)alamin adenosyltransferase: Cri9333_4636; cob(I)alamin adenosyltransferase: Cri9333_2514, Cri9333_3889.
  Deoxycytidine <=> dCMP. dCMP + H2O <=> Deoxycytidine + Orthophosphate (R01664, EC 3.1.3.5). Catalysed by 5'/3'-nucleotidase: Cri9333_0922, Cri9333_1646.
  Pyridoxal <=> Pyridoxamine. Pyridoxamine + H2O + Oxygen <=> Pyridoxal + Ammonia + Hydrogen peroxide (R01710, EC 1.4.3.5). Catalysed by pyridoxamine 5'-phosphate oxidase: Cri9333_2854, Cri9333_3620.
  Pyridoxal <=> Pyridoxine. Pyridoxine + Oxygen <=> Pyridoxal + Hydrogen peroxide (R01711, EC 1.4.3.5). Catalysed by pyridoxamine 5'-phosphate oxidase: Cri9333_2854, Cri9333_3620.
  (R)-S-Lactoylglutathione <=> (R)-Lactate. (R)-S-Lactoylglutathione + H2O <=> Glutathione + (R)-Lactate (R01736, EC 3.1.2.6). Catalysed by hydroxyacylglutathione hydrolase: Cri9333_2389, Cri9333_3040.
  O-Acetyl-L-homoserine <=> L-Homocysteine. O-Acetyl-L-homoserine + Thiosulfate + Thioredoxin + H+ <=> L-Homocysteine + Sulfite + Thioredoxin disulfide + Acetate (R02026). Catalysed by cystathionine gamma-synthase: Cri9333_3849.
  Imidazole-4-acetaldehyde <=> Imidazole-4-acetate. Imidazole-4-acetaldehyde + NAD+ + H2O <=> Imidazole-4-acetate + NADH + H+ (R04065, EC 1.2.1.3). Catalysed by aldehyde dehydrogenase (NAD+): Cri9333_2452.
  Nicotinamide-beta-riboside <=> Nicotinamide D-ribonucleotide. Nicotinamide D-ribonucleotide + H2O <=> Nicotinamide-beta-riboside + Orthophosphate (R02323, EC 3.1.3.5). Catalysed by 5'/3'-nucleotidase: Cri9333_0922, Cri9333_1646.
  Nicotinamide D-ribonucleotide <=> NAD+. ATP + Nicotinamide D-ribonucleotide <=> Diphosphate + NAD+ (R00137, EC 2.7.7.18). Catalysed by nicotinate-nucleotide adenylyltransferase: Cri9333_4479.
  Bilirubin <=> Biliverdin. Bilirubin + NAD+ <=> Biliverdin + NADH + H+ (R02391, EC 1.3.1.24). Catalysed by biliverdin reductase: Cri9333_0116.
  Bilirubin <=> Biliverdin. Bilirubin + NADP+ <=> Biliverdin + NADPH + H+ (R02393, EC 1.3.1.24). Catalysed by biliverdin reductase: Cri9333_0116.
  Deoxyuridine <=> dUMP. dUMP + H2O <=> Deoxyuridine + Orthophosphate (R02102, EC 3.1.3.5). Catalysed by 5'/3'-nucleotidase: Cri9333_0922, Cri9333_1646.
  (R)-S-Lactoylglutathione <=> Methylglyoxal. (R)-S-Lactoylglutathione <=> Glutathione + Methylglyoxal (R02530, EC 4.4.1.5). Catalysed by lactoylglutathione lyase: Cri9333_2052.
  beta-D-Fructose 6-phosphate <=> alpha-D-Glucose 6-phosphate. alpha-D-Glucose 6-phosphate <=> beta-D-Fructose 6-phosphate (R02740, EC 5.3.1.9). Catalysed by glucose-6-phosphate isomerase: Cri9333_2119.
  2-Deoxy-D-ribose 5-phosphate <=> D-Glyceraldehyde 3-phosphate. 2-Deoxy-D-ribose 5-phosphate <=> D-Glyceraldehyde 3-phosphate + Acetaldehyde (R01066, EC 4.1.2.4). Catalysed by deoxyribose-phosphate aldolase: Cri9333_2279.
  3-Oxoacyl-[acyl-carrier protein] <=> (3R)-3-Hydroxyacyl-[acyl-carrier protein]. (3R)-3-Hydroxyacyl-[acyl-carrier protein] + NADP+ <=> 3-Oxoacyl-[acyl-carrier protein] + NADPH + H+ (R02767, EC 1.1.1.100). Catalysed by 3-oxoacyl-[acyl-carrier protein] reductase: Cri9333_0941.
  (3R)-3-Hydroxyacyl-[acyl-carrier protein] <=> trans-2,3-Dehydroacyl-[acyl-carrier protein]. (3R)-3-Hydroxyacyl-[acyl-carrier protein] <=> trans-2,3-Dehydroacyl-[acyl-carrier protein] + H2O (R10208, EC 4.2.1.59). Catalysed by 3-hydroxyacyl-[acyl-carrier-protein] dehydratase: Cri9333_1170.
  UDP-N-acetylmuramoyl-L-alanine <=> UDP-N-acetylmuramoyl-L-alanyl-D-glutamate. ATP + UDP-N-acetylmuramoyl-L-alanine + D-Glutamate <=> ADP + Orthophosphate + UDP-N-acetylmuramoyl-L-alanyl-D-glutamate (R02783, EC 6.3.2.9). Catalysed by UDP-N-acetylmuramoylalanine--D-glutamate ligase: Cri9333_4291.
  UDP-N-acetylmuramoyl-L-alanyl-gamma-D-glutamyl-L-lysine <=> UDPMurNAc(oyl-L-Ala-D-gamma-Glu-L-Lys-D-Ala-D-Ala). ATP + UDP-N-acetylmuramoyl-L-alanyl-gamma-D-glutamyl-L-lysine + D-Alanyl-D-alanine <=> ADP + Orthophosphate + UDPMurNAc(oyl-L-Ala-D-gamma-Glu-L-Lys-D-Ala-D-Ala) (R04573, EC 6.3.2.10). Catalysed by UDP-N-acetylmuramoyl-tripeptide--D-alanyl-D-alanine ligase: Cri9333_1207.
  UDPMurNAc(oyl-L-Ala-D-gamma-Glu-L-Lys-D-Ala-D-Ala) <=> MurAc(oyl-L-Ala-D-gamma-Glu-L-Lys-D-Ala-D-Ala)-diphospho-undecaprenol. UDPMurNAc(oyl-L-Ala-D-gamma-Glu-L-Lys-D-Ala-D-Ala) + di-trans,poly-cis-Undecaprenyl phosphate <=> UMP + MurAc(oyl-L-Ala-D-gamma-Glu-L-Lys-D-Ala-D-Ala)-diphospho-undecaprenol (R05629, EC 2.7.8.13). Catalysed by phospho-N-acetylmuramoyl-pentapeptide-transferase: Cri9333_1315.
  MurAc(oyl-L-Ala-D-gamma-Glu-L-Lys-D-Ala-D-Ala)-diphospho-undecaprenol <=> Undecaprenyl-diphospho-N-acetylmuramoyl-(N-acetylglucosamine)-L-alanyl-gamma-D-glutamyl-L-lysyl-D-alanyl-D-alanine. MurAc(oyl-L-Ala-D-gamma-Glu-L-Lys-D-Ala-D-Ala)-diphospho-undecaprenol + UDP-N-acetyl-alpha-D-glucosamine <=> Undecaprenyl-diphospho-N-acetylmuramoyl-(N-acetylglucosamine)-L-alanyl-gamma-D-glutamyl-L-lysyl-D-alanyl-D-alanine + UDP (R05662, EC 2.4.1.227). Catalysed by UDP-N-acetylglucosamine--N-acetylmuramyl-(pentapeptide) pyrophosphoryl-undecaprenol N-acetylglucosamine transferase: Cri9333_2249.
  Undecaprenyl-diphospho-N-acetylmuramoyl-(N-acetylglucosamine)-L-alanyl-gamma-D-glutamyl-L-lysyl-D-alanyl-D-alanine <=> Undecaprenyl-diphospho-N-acetylmuramoyl-(N-acetylglucosamine)-L-alanyl-D-isoglutaminyl-L-lysyl-D-alanyl-D-alanine. ATP + Undecaprenyl-diphospho-N-acetylmuramoyl-(N-acetylglucosamine)-L-alanyl-gamma-D-glutamyl-L-lysyl-D-alanyl-D-alanine + Ammonia <=> ADP + Orthophosphate + Undecaprenyl-diphospho-N-acetylmuramoyl-(N-acetylglucosamine)-L-alanyl-D-isoglutaminyl-L-lysyl-D-alanyl-D-alanine (R05030, EC 6.3.5.13). Catalysed by lipid II isoglutaminyl synthase (glutamine-hydrolysing): Cri9333_1458; lipid II isoglutaminyl synthase (glutamine-hydrolysing): Cri9333_1457.
  XTP <=> Xanthosine 5'-phosphate. XTP + H2O <=> Xanthosine 5'-phosphate + Diphosphate (R02720, EC 3.6.1.66). Catalysed by XTP/dITP diphosphohydrolase: Cri9333_2023.
  Pantetheine <=> Pantetheine 4'-phosphate. ATP + Pantetheine <=> ADP + Pantetheine 4'-phosphate (R02971, EC 2.7.1.33). Catalysed by type III pantothenate kinase: Cri9333_1989.
  3-Mercaptolactate <=> Mercaptopyruvate. 3-Mercaptolactate + NAD+ <=> Mercaptopyruvate + NADH + H+ (R03104, EC 1.1.1.27). Catalysed by L-lactate dehydrogenase: Cri9333_2988.
  UDP-N-acetylmuramoyl-L-alanine <=> UDP-N-acetylmuramate. ATP + UDP-N-acetylmuramate + L-Alanine <=> ADP + Orthophosphate + UDP-N-acetylmuramoyl-L-alanine (R03193, EC 6.3.2.8). Catalysed by UDP-N-acetylmuramate--alanine ligase: Cri9333_2335.
  O-Acetyl-L-homoserine <=> L-Cystathionine. O-Acetyl-L-homoserine + L-Cysteine <=> L-Cystathionine + Acetate (R03217, EC 2.5.1.48). Catalysed by cystathionine gamma-synthase: Cri9333_3849.
  4-Trimethylammoniobutanal <=> 4-Trimethylammoniobutanoate. 4-Trimethylammoniobutanal + NAD+ + H2O <=> 4-Trimethylammoniobutanoate + NADH + H+ (R03283, EC 1.2.1.3). Catalysed by aldehyde dehydrogenase (NAD+): Cri9333_2452.
  3'-AMP <=> Adenosine. 3'-AMP + H2O <=> Adenosine + Orthophosphate (R01562, EC 3.1.3.6). Catalysed by 5'/3'-nucleotidase: Cri9333_0922, Cri9333_1646.
  3'-UMP <=> Uridine. 3'-UMP + H2O <=> Uridine + Orthophosphate (R01877, EC 3.1.3.6). Catalysed by 5'/3'-nucleotidase: Cri9333_0922, Cri9333_1646.
  Cyanate <=> Carbamate. Cyanate + H+ + HCO3- <=> CO2 + Carbamate (R03546, EC 4.2.1.104). Catalysed by cyanate lyase: Cri9333_3381.
  Carbamate <=> Carbamoyl phosphate. ATP + Carbamate <=> ADP + Carbamoyl phosphate (R01395, EC 6.3.5.5). Catalysed by carbamoyl-phosphate synthase large subunit: Cri9333_4554; carbamoyl-phosphate synthase small subunit: Cri9333_3133.
  L-Selenocysteine <=> L-Alanine + Hydrogen selenide. L-Selenocysteine + Reduced acceptor <=> Hydrogen selenide + L-Alanine + Acceptor (R03599, EC 4.4.1.16). Catalysed by cysteine desulfurase / selenocysteine lyase: Cri9333_1012.
  Glutaminyl-tRNA <=> L-Glutamyl-tRNA(Gln). Glutaminyl-tRNA + L-Glutamate + Orthophosphate + ADP <=> L-Glutamyl-tRNA(Gln) + L-Glutamine + ATP + H2O (R03905, EC 6.3.5.7). Catalysed by aspartyl-tRNA(Asn)/glutamyl-tRNA(Gln) amidotransferase subunit A: Cri9333_3143; aspartyl-tRNA(Asn)/glutamyl-tRNA(Gln) amidotransferase subunit B: Cri9333_4516; aspartyl-tRNA(Asn)/glutamyl-tRNA(Gln) amidotransferase subunit C: Cri9333_3927.
  3'-CMP <=> Cytidine. 3'-CMP + H2O <=> Cytidine + Orthophosphate (R02370, EC 3.1.3.6). Catalysed by 5'/3'-nucleotidase: Cri9333_0922, Cri9333_1646.
  5-Hydroxyindoleacetaldehyde <=> 5-Hydroxyindoleacetate. 5-Hydroxyindoleacetaldehyde + NAD+ + H2O <=> 5-Hydroxyindoleacetate + H+ + NADH (R04903, EC 1.2.1.3). Catalysed by aldehyde dehydrogenase (NAD+): Cri9333_2452.
  L-Selenocysteine <=> L-Selenocystathionine. O-Phosphorylhomoserine + L-Selenocysteine <=> L-Selenocystathionine + Orthophosphate (R04944, EC 2.5.1.48). Catalysed by cystathionine gamma-synthase: Cri9333_3849.
  Selenohomocysteine <=> L-Selenomethionine. Selenohomocysteine + 5-Methyltetrahydropteroyltri-L-glutamate <=> L-Selenomethionine + Tetrahydropteroyltri-L-glutamate (R09365, EC 2.1.1.13). Catalysed by 5-methyltetrahydrofolate--homocysteine methyltransferase: Cri9333_0042.
  L-Selenomethionine <=> Selenomethionyl-tRNA(Met). ATP + L-Selenomethionine + tRNA(Met) <=> AMP + Diphosphate + Selenomethionyl-tRNA(Met) (R04773, EC 6.1.1.10). Catalysed by methionyl-tRNA synthetase: Cri9333_2592.
  L-Selenocysteine <=> L-Selenocystathionine. O-Succinyl-L-homoserine + L-Selenocysteine <=> L-Selenocystathionine + Succinate (R04946, EC 2.5.1.48). Catalysed by cystathionine gamma-synthase: Cri9333_3849.
  Guanosine 3'-phosphate <=> Guanosine. Guanosine 3'-phosphate + H2O <=> Guanosine + Orthophosphate (R02148, EC 3.1.3.6). Catalysed by 5'/3'-nucleotidase: Cri9333_0922, Cri9333_1646.
  trans-3-Chloroacrylic acid <=> trans-3-Chloroallyl aldehyde. trans-3-Chloroallyl aldehyde + H2O <=> trans-3-Chloroacrylic acid + 2 H+ (R05237, EC 1.2.1.3). Catalysed by aldehyde dehydrogenase (NAD+): Cri9333_2452.
  trans-3-Chloroallyl aldehyde <=> trans-3-Chloro-2-propene-1-ol. trans-3-Chloro-2-propene-1-ol + NAD+ <=> trans-3-Chloroallyl aldehyde + NADH + H+ (R05233, EC 1.1.1.1). Catalysed by S-(hydroxymethyl)glutathione dehydrogenase / alcohol dehydrogenase: Cri9333_1593.
  cis-3-Chloroacrylic acid <=> cis-3-Chloroallyl aldehyde. cis-3-Chloroallyl aldehyde + H2O <=> cis-3-Chloroacrylic acid + 2 H+ (R05238, EC 1.2.1.3). Catalysed by aldehyde dehydrogenase (NAD+): Cri9333_2452.
  cis-3-Chloroallyl aldehyde <=> cis-3-Chloro-2-propene-1-ol. cis-3-Chloro-2-propene-1-ol + NAD+ <=> cis-3-Chloroallyl aldehyde + NADH + H+ (R05234, EC 1.1.1.1). Catalysed by S-(hydroxymethyl)glutathione dehydrogenase / alcohol dehydrogenase: Cri9333_1593.
  Chloroacetic acid <=> Chloroacetaldehyde. Chloroacetaldehyde + NAD+ + H2O <=> Chloroacetic acid + NADH + H+ (R05286, EC 1.2.1.3). Catalysed by aldehyde dehydrogenase (NAD+): Cri9333_2452.
  Chloroacetic acid <=> Glycolate. Chloroacetic acid + H2O <=> Glycolate + Hydrochloric acid (R05287, EC 3.8.1.2). Catalysed by 2-haloacid dehalogenase: Cri9333_3224.
  cis-2-Chloro-4-carboxymethylenebut-2-en-1,4-olide <=> 2-Chloromaleylacetate. cis-2-Chloro-4-carboxymethylenebut-2-en-1,4-olide + H2O <=> 2-Chloromaleylacetate (R05511, EC 3.1.1.45). Catalysed by carboxymethylenebutenolidase: Cri9333_3819, Cri9333_3852.
  Cobalt-precorrin 3 <=> Cobalt-precorrin 4. Cobalt-precorrin 3 + S-Adenosyl-L-methionine <=> Cobalt-precorrin 4 + S-Adenosyl-L-homocysteine (R05809, EC 2.1.1.131). Catalysed by cobalt-precorrin 5A hydrolase / cobalt-factor III methyltransferase / precorrin-3B C17-methyltransferase: Cri9333_4214.
  15(S)-HPETE <=> Arachidonate. Arachidonate + Oxygen <=> 15(S)-HPETE (R01593, EC 1.13.11.33). Catalysed by arachidonate 15-lipoxygenase: Cri9333_3532.
  (R)-Lipoate <=> Lipoyl-AMP. ATP + (R)-Lipoate <=> Diphosphate + Lipoyl-AMP (R07770, EC 6.3.1.20). Catalysed by lipoate---protein ligase: Cri9333_4405.
  4-Fluoromuconolactone <=> 2-Maleylacetate. 4-Fluoromuconolactone + H2O <=> 2-Maleylacetate + Hydrofluoric acid (R08121, EC 3.1.1.45). Catalysed by carboxymethylenebutenolidase: Cri9333_3819, Cri9333_3852.
  Chlorophyll b <=> Chlorophyllide b. Chlorophyllide b + Phytyl diphosphate <=> Chlorophyll b + Diphosphate (R09067, EC 2.5.1.62). Catalysed by chlorophyll/bacteriochlorophyll a synthase: Cri9333_1423.
  7,9,12-Decaketide intermediate 4 <=> 7,9,12-Decaketide intermediate 5. 7,9,12-Decaketide intermediate 4 + NADPH + H+ <=> 7,9,12-Decaketide intermediate 5 + NADP+ (R09264, EC 1.1.1.-). Catalysed by ketoreductase: Cri9333_4738.
  Linamarin <=> Acetone cyanohydrin. Linamarin + H2O <=> Acetone cyanohydrin + beta-D-Glucose (R10040, EC 3.2.1.21). Catalysed by beta-glucosidase: Cri9333_2911.
  (S)-2-Aminobutanoate <=> 2-Oxobutanoate. (S)-2-Aminobutanoate + 2-Oxoglutarate <=> 2-Oxobutanoate + L-Glutamate (R10991, EC 2.6.1.42). Catalysed by branched-chain amino acid aminotransferase: Cri9333_3337.
  gamma-L-Glutamyl-L-2-aminobutyrate <=> Ophthalmate. ATP + gamma-L-Glutamyl-L-2-aminobutyrate + Glycine <=> ADP + Orthophosphate + Ophthalmate (R10994, EC 6.3.2.3). Catalysed by glutathione synthase: Cri9333_2563.
  (R)-Lipoate <=> Enzyme N6-(lipoyl)lysine. ATP + (R)-Lipoate + [Lipoyl-carrier protein]-L-lysine <=> Protein N6-(lipoyl)lysine + AMP + Diphosphate (R11143, EC 6.3.1.20). Catalysed by lipoate---protein ligase: Cri9333_4405.
  Acyl-[acyl-carrier protein] <=> Acyl phosphate. Acyl-[acyl-carrier protein] + Orthophosphate <=> Acyl phosphate + Acyl-carrier protein (R12240, EC 2.3.1.274). Catalysed by phosphate acyltransferase: Cri9333_2596.
  (R)-Lipoate <=> Lipoylprotein. ATP + (R)-Lipoate + Glycine cleavage system H <=> Lipoylprotein + AMP + Diphosphate (R12433, EC 6.3.1.20). Catalysed by lipoate---protein ligase: Cri9333_4405.
  Dihydrolipoate <=> Dihydrolipoyl-AMP. ATP + Dihydrolipoate <=> Dihydrolipoyl-AMP + Diphosphate (R12434). Catalysed by lipoate---protein ligase: Cri9333_4405.
  Daidzin <=> Daidzein. Daidzin + H2O <=> Daidzein + beta-D-Glucose (R13051, EC 3.2.1.21). Catalysed by beta-glucosidase: Cri9333_2911.
  Acyl-[acyl-carrier protein] + Malonyl-[acyl-carrier protein] <=> 3-Oxoacyl-[acyl-carrier protein] + CO2 + Acyl-carrier protein (R02768, EC 2.3.1.179). Catalysed by 3-oxoacyl-[acyl-carrier-protein] synthase II: Cri9333_1397, Cri9333_1767.

[Other genes on the map]
  Cri9333_1936: allophycocyanin alpha subunit apoprotein [K02092]
  Cri9333_1935: allophycocyanin beta subunit apoprotein [K02093]
  Cri9333_1934: phycobilisome core linker protein [K02094]
  Cri9333_1797: allophycocyanin alpha-B subunit apoprotein [K02095]
  Cri9333_1937: phycobilisome core-membrane linker protein [K02096]
  Cri9333_4400: allophycocyanin beta-18 subunit apoprotein [K02097]
  Cri9333_1940: ATP synthase subunit a [K02108]
  Cri9333_1942: ATP synthase F0 subcomplex B' subunit [K02109]
  Cri9333_1943: ATP synthase subunit b [K02109]
  Cri9333_1941: ATP synthase F0 subcomplex C subunit [K02110]
  Cri9333_1945: ATP synthase F1 subcomplex alpha subunit [K02111; EC 7.1.2.2, 7.2.2.1]
  Cri9333_2139: ATP synthase F1 subcomplex beta subunit [K02112; EC 7.1.2.2, 7.2.2.1]
  Cri9333_1944: ATP synthase F1 subcomplex delta subunit [K02113]
  Cri9333_2138: ATP synthase F1 subcomplex epsilon subunit [K02114]
  Cri9333_1946: ATP synthase F1 subcomplex gamma subunit [K02115]
  Cri9333_4098: cytochrome c oxidase, subunit I [K02274; EC 7.1.1.9]
  Cri9333_4097: cytochrome c oxidase, subunit II [K02275; EC 7.1.1.9]
  Cri9333_4099: Cytochrome-c oxidase [K02276; EC 7.1.1.9]
  Cri9333_1811: phycocyanin, alpha subunit [K02284]
  Cri9333_1810: phycocyanin, beta subunit [K02285]
  Cri9333_1812: Phycobilisome linker polypeptide [K02286]
  Cri9333_1813: CpcD phycobilisome linker domain protein [K02287]
  Cri9333_1814: PBS lyase HEAT domain protein repeat-containing protein [K02288; EC 4.4.1.32]
  Cri9333_1815: HEAT domain containing protein [K02289; EC 4.4.1.32]
  Cri9333_1816: Phycobilisome linker polypeptide [K02290]
  Cri9333_1817: Phycobilisome linker polypeptide [K02290]
  Cri9333_1818: Phycobilisome linker polypeptide [K02290]
  Cri9333_4499: Glucosamine-6-phosphate deaminase [K02564; EC 3.5.99.6]
  Cri9333_3729: Apocytochrome f [K02634]
  Cri9333_0821: Cytochrome b6 [K02635]
  Cri9333_0820: Cytochrome b6-f complex subunit 4 [K02637]
  Cri9333_0115: ferredoxin (2Fe-2S) [K02639]
  Cri9333_1331: ferredoxin (2Fe-2S) [K02639]
  Cri9333_1947: ferredoxin (2Fe-2S) [K02639]
  Cri9333_4030: ferredoxin (2Fe-2S) [K02639]
  Cri9333_2031: Ferredoxin--NADP(+) reductase [K02641; EC 1.18.1.2]
  Cri9333_1051: Cytochrome b6-f complex subunit 6 [K02642]
  Cri9333_2717: Cytochrome b6-f complex subunit 7 [K02643]
  Cri9333_1826: photosystem I protein PsaD [K02692]
  Cri9333_3300: Photosystem I reaction center subunit IV [K02693]
  Cri9333_2431: photosystem I reaction center protein PsaF subunit III [K02694]
  Cri9333_3115: Photosystem I reaction center subunit VIII [K02696]
  Cri9333_2430: Photosystem I reaction center subunit IX [K02697]
  Cri9333_4408: photosystem I psaG/psaK protein [K02698]
  Cri9333_4409: Photosystem I reaction center subunit PsaK [K02698]
  Cri9333_2429: Photosystem I reaction center subunit XI [K02699]
  Cri9333_2043: Photosystem I reaction center subunit XII [K02700]
  Cri9333_1201: photosystem one PsaX [K02702]
  Cri9333_2816: photosystem II chlorophyll-binding protein CP47 [K02704]
  Cri9333_1393: photosystem II 44 kDa subunit reaction center protein [K02705]
  Cri9333_3111: Cytochrome b559 subunit alpha [K02707]
  Cri9333_3112: Cytochrome b559 subunit beta [K02708]
  Cri9333_1275: Photosystem II reaction center protein H [K02709]
  Cri9333_3179: Photosystem II reaction center protein I [K02710]
  Cri9333_3114: Photosystem II reaction center protein J [K02711]
  Cri9333_2039: Photosystem II reaction center protein K [K02712]
  Cri9333_3113: Photosystem II reaction center protein L [K02713]
  Cri9333_1660: Photosystem II reaction center protein M [K02714]
  Cri9333_3232: photosystem II manganese-stabilizing protein PsbO [K02716]
  Cri9333_0986: photosystem II oxygen evolving complex protein PsbP [K02717]
  Cri9333_2815: Photosystem II reaction center protein T [K02718]
  Cri9333_4366: Photosystem II 12 kDa extrinsic protein [K02719]
  Cri9333_4279: Cytochrome c-550 [K02720]
  Cri9333_2480: Photosystem II reaction center X protein [K02722]
  Cri9333_3297: Photosystem II protein Y [K02723]
  Cri9333_1847: Photosystem II reaction center protein Z [K02724]
  Cri9333_1721: penicillin-binding protein transpeptidase [K03587; EC 3.4.16.4]
  Cri9333_3537: Cytochrome b6-f complex subunit 8 [K03689]
  Cri9333_1380: NADH dehydrogenase (ubiquinone) [K03885; EC 1.6.5.9]
  Cri9333_3634: penicillin-binding protein, 1A family [K05366; EC 2.4.99.28, 3.4.16.4]
  Cri9333_3079: penicillin-binding protein 2 [K05515; EC 3.4.16.4]
  Cri9333_2001: D-alanyl-D-alaninecarboxypeptidase/D-alanyl-D-al anine-endopeptidase [K07259; EC 3.4.16.4, 3.4.21.-]
  Cri9333_2981: peptidase M15B and M15C DD-carboxypeptidase VanY/endolysin [K07260; EC 3.4.17.14]
  Cri9333_3070: photosystem II protein Psb27 [K08902]
  Cri9333_1364: Photosystem II reaction center Psb28 protein [K08903]
  Cri9333_4278: Cytochrome c6 [K08906]

[Modules complete in this genome]
  Lysine biosynthesis, DAP aminotransferase pathway, aspartate => lysine (M00527)
  Valine/isoleucine biosynthesis, pyruvate => valine / 2-oxobutanoate => isoleucine (M00019)
  Cysteine biosynthesis, serine => cysteine (M00021)
  Tryptophan biosynthesis, chorismate => tryptophan (M00023)
  C10-C20 isoprenoid biosynthesis, bacteria (M00364)
  Ornithine biosynthesis, glutamate => ornithine (M00028)
  De novo purine biosynthesis, PRPP + glutamine => IMP (M00048)
  Adenine ribonucleotide biosynthesis, IMP => ADP,ATP (M00049)
  Guanine ribonucleotide biosynthesis, IMP => GDP,GTP (M00050)
  Pyrimidine ribonucleotide biosynthesis, UMP => UDP/UTP,CDP/CTP (M00052)
  beta-Oxidation, acyl-CoA synthesis (M00086)
  Polyamine biosynthesis, arginine => agmatine => putrescine => spermidine (M00133)
  NAD(P)H:quinone oxidoreductase, chloroplasts and cyanobacteria (M00145)
  Citrate cycle, first carbon oxidation, oxaloacetate => 2-oxoglutarate (M00010)
  Glycolysis, core module involving three-carbon compounds (M00002)
  Pentose phosphate pathway (Pentose phosphate cycle) (M00004)
  PRPP biosynthesis, ribose-5P => PRPP (M00005)
  Pentose phosphate pathway, oxidative phase, glucose-6P => ribulose-5P (M00006)
  Glycolysis (Embden-Meyerhof pathway), glucose => pyruvate (M00001)
  NAD biosynthesis, aspartate => quinolinate => NAD (M00115)
  Pantothenate biosynthesis, valine/L-aspartate => pantothenate (M00119)
  Pentose phosphate pathway, non-oxidative phase, fructose-6P => ribose-5P (M00007)
  Proline biosynthesis, glutamate => proline (M00015)
  Threonine biosynthesis, aspartate => homoserine => threonine (M00018)
  Coenzyme A biosynthesis, pantothenate => CoA (M00120)
  Heme biosynthesis, plants and bacteria, glutamate => heme (M00121)
  C5 isoprenoid biosynthesis, non-mevalonate pathway (M00096)
  Lycopene biosynthesis, geranylgeranyl-PP => lycopene (M00097)
  Assimilatory sulfate reduction, sulfate => H2S (M00176)
  Cytochrome c oxidase, prokaryotes (M00155)
  Glycine cleavage system (M00621)
  Assimilatory nitrate reduction, nitrate => ammonia (M00531)
  UDP-Gal biosynthesis, Gal => UDP-Gal (M00554)
  Trehalose biosynthesis, D-glucose-1P => trehalose (M00565)
  Isoleucine biosynthesis, threonine => 2-oxobutanoate => isoleucine (M00570)
  F-type ATPase, prokaryotes and chloroplasts (M00157)
  Leucine biosynthesis, 2-oxoisovalerate => 2-oxoisocaproate (M00432)
  Fatty acid biosynthesis, initiation (M00082)
  Fatty acid biosynthesis, elongation (M00083)
  Photosystem II (M00161)
  Pyruvate oxidation, pyruvate => acetyl-CoA (M00307)
  Photosystem I (M00163)
  Reductive pentose phosphate cycle (Calvin cycle) (M00165)
  Arginine biosynthesis, ornithine => arginine (M00844)
  dTDP-L-Rha biosynthesis, Glc-1P => dTDP-L-Rha (M00793)
  Glycogen biosynthesis, glucose-1P => glycogen/starch (M00854)
  Lipoic acid biosynthesis, plants and bacteria, octanoyl-ACP => dihydrolipoyl-E2/H (M00881)
  Molybdenum cofactor biosynthesis, GTP => molybdenum cofactor (M00880)
  Proline degradation, proline => glutamate (M00970)
  Phylloquinone biosynthesis, chorismate (+ phytyl-PP) => phylloquinol (M00932)
  UDP-GlcNAc biosynthesis, prokaryotes, Fru-6P => UDP-GlcNAc (M00909)
  Adenine ribonucleotide degradation, AMP => Urate (M00958)
  Biotin biosynthesis, BioU pathway, pimeloyl-ACP/CoA => biotin (M00950)
  UDP-MurNAc biosynthesis, Fru-6P => UDP-MurNAc (M00995)
  GDP-L-Fuc biosynthesis, GDP-Man => GDP-L-Fuc (M01016)
  PreQ1 biosynthesis, GTP => 7-Aminomethyl-7-deazaguanine (M00988)
  UDP-GlcA/GalA biosynthesis, UDP-Glc => UDP-GlcA => UDP-GalA (M00999)
  Ornithine-ammonia cycle (M00978)
  UDP-Galf biosynthesis, UDP-Glc => UDP-Galf (M01004)
  Zeaxanthin biosynthesis, lycopene => beta-carotene => zeaxanthin (M01045)
  GDP-Man biosynthesis, Fru-6P => GDP-Man (M01000)
